KBase model GCF_000590555.1: genome-scale metabolic model of Corynebacterium argentoratense DSM 44202

The model has 980 reactions, 963 metabolites and 512 genes. Metabolites by compartment: cytosol 880, extracellular space 83.
The model file names no subsystems; reactions are grouped by the subsystem or pathway that their identifiers have in BiGG, VMH, KEGG or MetaCyc, so a group may be only a fragment of its pathway.

Subsystems (reactions, genes):
- Reactions with no subsystem: 170, 145
- Exchange and demand reactions: 86, 0
- Glycerophospholipid metabolism: 69, 6
- Transport: 56, 37
- Purine metabolism: 45, 30
- Porphyrin and chlorophyll metabolism: 35, 22
- Transport, Inner Membrane: 28, 20
- Pyrimidine metabolism: 22, 22
- Phenylalanine, tyrosine and tryptophan biosynthesis: 19, 16
- Lipopolysaccharide biosynthesis: 18, 0
- Fatty acid elongation: 17, 6
- Glycine, serine and threonine metabolism: 17, 20
- Glycolysis / Gluconeogenesis: 16, 19
- Arginine and proline metabolism: 16, 13
- Ubiquinone and other terpenoid-quinone biosynthesis: 15, 10
- Histidine metabolism: 15, 16
- Folate biosynthesis: 13, 7
- Valine, leucine and isoleucine degradation: 13, 11
- Terpenoid backbone biosynthesis: 13, 7
- Fatty acid biosynthesis: 13, 7
- Cysteine and methionine metabolism: 11, 9
- Pantothenate and CoA biosynthesis: 11, 8
- Alanine, aspartate and glutamate metabolism: 11, 12
- Pentose phosphate pathway: 11, 10
- Citrate cycle (TCA cycle): 10, 6
- Nicotinate and nicotinamide metabolism: 10, 6
- Lipopolysaccharide Biosynthesis / Recycling: 10, 0
- Riboflavin metabolism: 9, 1
- Phenylalanine metabolism: 8, 9
- Valine, leucine and isoleucine biosynthesis: 8, 6
- Lysine biosynthesis: 8, 6
- Peptidoglycan biosynthesis: 7, 5
- Propanoate metabolism: 7, 4
- One carbon pool by folate: 7, 4
- Cofactor and Prosthetic Group Biosynthesis: 6, 7
- Oxidative Phosphorylation: 6, 9
- Starch and sucrose metabolism: 6, 4
- Amino sugar and nucleotide sugar metabolism: 6, 6
- Thiamine metabolism: 6, 4
- beta-Alanine metabolism: 5, 4
- Inorganic Ion Transport and Metabolism: 5, 4
- Pyruvate metabolism: 4, 5
- Streptomycin biosynthesis: 4, 3
- Glyoxylate and dicarboxylate metabolism: 4, 4
- Vitamin B6 metabolism: 4, 5
- Tyrosine metabolism: 4, 4
- Transport, extracellular: 4, 3
- Galactose metabolism: 4, 6
- Methane metabolism: 3, 3
- Fatty Acid Degradation: 3, 6
- Fructose and mannose metabolism: 3, 4
- Citric Acid Cycle: 3, 3
- D-Glutamine and D-glutamate metabolism: 3, 3
- Taurine and hypotaurine metabolism: 2, 2
- Carbon fixation in photosynthetic organisms: 2, 2
- Transport, Outer Membrane Porin: 2, 3
- Pentose and glucuronate interconversions: 2, 2
- superpathway of chorismate metabolism: 2, 1
- Lysine degradation: 2, 1
- Glutathione metabolism: 2, 5
- Biotin metabolism: 2, 2
- adenosylcobalamin biosynthesis II (aerobic): 2, 2
- aerobic respiration I (cytochrome c): 2, 3
- Synthesis and degradation of ketone bodies: 2, 3
- long-chain fatty acid activation: 2, 4
- Valine, leucine, and isoleucine metabolism: 2, 3
- Lipid A-core biosynthesis (E. coli K-12): 2, 0
- Fatty acid synthesis: 2, 0
- Benzoate degradation: 1, 1
- (aminomethyl)phosphonate degradation: 1, 1
- Cysteine Metabolism: 1, 1
- Transport, Vacuolar: 1, 0
- Purine and Pyrimidine Biosynthesis: 1, 1
- Cyanoamino acid metabolism: 1, 1
- Vitamin B12 metabolism: 1, 1
- Teichoic acid biosynthesis: 1, 1
- Peptidoglycan Metabolism: 1, 2
- Aminobenzoate degradation: 1, 1
- superoxide radicals degradation: 1, 1
- TCA cycle VII (acetate-producers): 1, 1
- Nitrogen metabolism: 1, 1
- heterolactic fermentation: 1, 1
- ATP biosynthesis: 1, 5
- Butanoate metabolism: 1, 4
- ophiobolin F biosynthesis: 1, 1
- enterobacterial common antigen biosynthesis: 1, 1
- Quinone Biosynthesis: 1, 1
- pyruvate to cytochrome bo oxidase electron transfer: 1, 1
- Carbon fixation pathways in prokaryotes: 1, 2
- superpathway of cytosolic glycolysis (plants), pyruvate dehydrogenase and TCA cycle: 1, 1
- Channel-type facilitator: 1, 2
- Styrene degradation: 1, 1
- trehalose biosynthesis I: 1, 1
- Nucleotide Metabolism: 1, 1
- superpathway of histidine, purine, and pyrimidine biosynthesis: 1, 1
- Tryptophan metabolism: 1, 1
- Respiration: 1, 1
- sedoheptulose bisphosphate bypass: 1, 1
- pyruvate fermentation to ethanol II: 1, 1
- superpathway of purine nucleotides de novo biosynthesis II: 1, 1
- pentose phosphate pathway (oxidative branch) I: 1, 1
- Fatty acid activation: 1, 4
- Alternate Carbon Metabolism: 1, 1
- Glycerolipid metabolism: 1, 1
- D-Alanine metabolism: 1, 0
- superpathway of (Kdo)2-lipid A biosynthesis: 1, 0
- L-lysine biosynthesis I: 1, 0
- Alanine and Aspartate Metabolism: 1, 0
- L-leucine degradation I: 1, 0
- Lipids: 1, 0
- Threonine and Lysine Metabolism: 1, 0

Biomass reaction GramNegativeBiomass auto biomass: 35.5403 H2O + 40.1102 ATP + 0.00309647 NAD + 0.00309647 NADP + 0.00309647 CoA + 0.00309647 FAD + 0.00309647 Pyridoxal phosphate + 0.00309647 S-Adenosyl-L-methionine + 0.219088 L-Glutamate + 0.00309647 Heme + 0.00309647 Mn2+ + 0.50987 Glycine + 0.00309647 Zn2+ + 0.427934 L-Alanine + 0.135407 GTP + 0.285438 L-Lysine + 0.200831 L-Aspartate + 0.00309647 GSH + 0.00309647 Sulfate + 0.246697 L-Arginine + 0.0841036 CTP + 0.219088 L-Glutamine + 0.179456 L-Serine + 0.00309647 TPP + 0.00309647 Cu2+ + 0.127801 L-Methionine + 0.0908319 UTP + 0.00309647 Ca2+ + 0.0472019 L-Tryptophan + 0.154519 L-Phenylalanine + 0.120677 L-Tyrosine + 0.0761465 L-Cysteine + 0.00309647 Tetrahydrofolate + 0.00309647 Cl- + 0.375389 L-Leucine + 0.0131678 dATP + 0.00309647 Putrescine + 0.0792636 L-Histidine + 0.184355 L-Proline + 0.200831 L-Asparagine + 0.00309647 Co2+ + 0.352233 L-Valine + 0.211073 L-Threonine + 0.00309647 Calomide + 0.00309647 10-Formyltetrahydrofolate + 0.00309647 K+ + 0.00309647 Riboflavin + 0.0188706 dGTP + 0.00309647 Mg + 0.00309647 Spermidine + 0.241799 L-Isoleucine + 0.00309647 5-Methyltetrahydrofolate + 0.0188706 dCTP + 0.0131678 TTP + 0.00309647 Siroheme + 0.0250106 Bactoprenyl diphosphate + 0.00309647 Fe2+ + 0.00309647 fe3 + 0.00309647 ACP + 0.00309647 2-Demethylmenaquinone 8 + 0.0250106 core oligosaccharide lipid A + 0.00309647 Menaquinone 8 + 0.010648 phosphatidylethanolamine dioctadecanoyl + 0.010648 Phosphatidylglycerol dioctadecanoyl + 0.00309647 Ubiquinone-8 + 0.0250106 Peptidoglycan polymer (n subunits) + 0.010648 Diisoheptadecanoylphosphatidylethanolamine + 0.010648 Dianteisoheptadecanoylphosphatidylethanolamine + 0.010648 Diisoheptadecanoylphosphatidylglycerol + 0.010648 Dianteisoheptadecanoylphosphatidylglycerol + 0.010648 Stearoylcardiolipin (B. subtilis) + 0.010648 Isoheptadecanoylcardiolipin (B. subtilis) + 0.010648 Anteisoheptadecanoylcardiolipin (B. subtilis) + Protein biosynthesis + DNA replication + RNA transcription => 40 ADP + 39.9969 Phosphate + 0.484595 PPi + 40 H+ + 0.00309647 Dimethylbenzimidazole + 0.00309647 Cobinamide + Biomass + 0.00309647 apo-ACP + 0.0250106 Peptidoglycan polymer (n-1 subunits)